AGORA2 Escherichia coli 88 0221: Geraniol degradation
Organism: Escherichia coli 88 0221
4 reactions and 8 genes.

- Geranyl diphosphate + H2O <-> (3R)-Linalool + Diphosphate in the cytosol. geranyl-diphosphate diphosphate-lyase [(3R)-linalool-forming], encoded by BD07_RS17545 or WP_000424181.1.
- H2O + NAD+ + trans-Citral <-> Geranic acid + 2 H+ + NADH in the cytosol. geranial:NAD+ oxidoreductase, encoded by BD07_RS04190 or WP_000799956.1.
- 3-Hydroxy-5-methylhex-4-enoyl-CoA + NAD+ <-> 5-Methyl-3-oxo-4-hexenoyl-CoA + H+ + NADH in the cytosol. 3-hydroxy-5-methylhex-4-enoyl-CoA:NAD+ oxidoreductase, encoded by BD07_RS01865 or BD07_RS09445.
- 3-Hydroxy-3-(4-methylpent-3-en-1-yl)glutaryl-CoA <-> 7-Methyl-3-oxo-6-octenoyl-CoA + Acetate in the cytosol. 3-hydroxy-3-(4-methylpent-3-en-1-yl)glutaryl-CoA acetate-lyase, encoded by BD07_RS05070 or WP_000224714.1.

Genes: BD07_RS17545, WP_000424181.1, BD07_RS04190, WP_000799956.1, BD07_RS01865, BD07_RS09445, BD07_RS05070, WP_000224714.1